Cholesterol metabolism in Bacillus cereus HuA4 10
Subsystem of AGORA2 Bacillus cereus HuA4 10, a genome-scale metabolic model of Bacillus cereus HuA4 10, version 2.01. It holds 5 reactions and 9 genes.

1. Dimethylallyltranstransferase (DMATT), EC 2.5.1.1
   Dimethylallyl diphosphate + Isopentenyl diphosphate -> Geranyl diphosphate + Diphosphate  (cytosol)
   Genes: IGC_RS06820 and unknown genes

2. Geranyltranstransferase (GRTT), EC 2.5.1.10
   Geranyl diphosphate + Isopentenyl diphosphate -> Farnesyl diphosphate + Diphosphate  (cytosol)
   Genes: (unknown gene and IGC_RS06820 and unknown genes or IGC_RS06820

3. Farnesyltranstransferase (FRTT), EC 2.5.1.29
   Farnesyl diphosphate + Isopentenyl diphosphate -> 2-trans,6-trans,10-trans-geranylgeranyl diphosphate(3-) + Diphosphate  (cytosol)
   Genes: (WP_002011823.1 or IGC_RS19685) or IGC_RS19695

4. Farnesyltranstransferase (Trans, Trans, Cis-Geranylgeranyl Diphosphate-Generating) (FT), EC 2.5.1.-
   Farnesyl diphosphate + Isopentenyl diphosphate -> Diphosphate + trans,trans,cis-Geranylgeranyl diphosphate  (cytosol)
   Genes: IGC_RS08715

5. Squalene epoxidase (nad[c]) (SQLE)
   proton + Nicotinamide adenine dinucleotide - reduced + O2 + squalene -> (S)-2,3-epoxysqualene + Water + Nicotinamide adenine dinucleotide  (cytosol)
   Genes: WP_002064491.1 or WP_002145712.1 or WP_002144606.1 or WP_002145119.1